One subsystem of AGORA2 Helicobacter pylori GAM265BSii, a genome-scale metabolic model of Helicobacter pylori GAM265BSii, version 2.01: 20 reactions and 17 genes.
Reactions are grouped by the subsystem they have in other AGORA2 strains.

1. arabinose isomerase, EC 5.3.1.3
   D-Arabinose <=> D-ribulose  (cytoplasm)

2. D-ribulokinase (reversible), EC 2.7.1.16, 2.7.1.47
   ATP + D-ribulose <=> ADP + proton + D-ribulose 5-phosphate(2-)  (cytoplasm)
   Genes: HMPREF1421_RS03720

3. Ribulose 5-Phosphate 3-Epimerase, EC 5.1.3.1
   D-ribulose 5-phosphate(2-) <=> D-xylulose 5-phosphate(2-)  (cytoplasm)
   Genes: HMPREF1421_RS09965 or WP_000861431.1

4. D-xylulose-5-phosphate:thiamin diphosphate glycolaldehydetransferase
   proton + Thiamine diphosphate + D-xylulose 5-phosphate(2-) <=> alpha,beta-Dihydroxyethyl-ThDP + Glyceraldehyde 3-phosphate  (cytoplasm)
   Genes: WP_025452787.1

5. Transaldolase, EC 2.2.1.2
   Glyceraldehyde 3-phosphate + Sedoheptulose 7-phosphate <=> D-Erythrose 4-phosphate + D-Fructose 6-phosphate  (cytoplasm)
   Genes: 1159049.3.731_41.peg

6. Sedoheptulose 1,7-bisphosphate D-glyceraldehyde-3-phosphate-lyase, EC 4.1.2.13
   Sedoheptulose 1,7-bisphosphate <=> Dihydroxyacetone phosphate + D-Erythrose 4-phosphate  (cytoplasm)
   Genes: HMPREF1421_RS09650

7. Transketolase, EC 2.2.1.1
   D-Erythrose 4-phosphate + D-xylulose 5-phosphate(2-) <=> D-Fructose 6-phosphate + Glyceraldehyde 3-phosphate  (cytoplasm)
   Genes: 1159049.3.1441_42.peg

8. Transketolase, EC 2.2.1.1
   alpha-D-Ribose 5-phosphate + D-xylulose 5-phosphate(2-) <=> Glyceraldehyde 3-phosphate + Sedoheptulose 7-phosphate  (cytoplasm)
   Genes: 1159049.3.1441_42.peg

9. Ribose-5-Phosphate Isomerase, EC 5.3.1.6
   alpha-D-Ribose 5-phosphate <=> D-ribulose 5-phosphate(2-)  (cytoplasm)
   Genes: 1159049.3.541_40.peg

10. beta-D-Glucose-6-phosphateNADP+ 1-oxoreductase, EC 1.1.1.49
   beta-D-glucose 6-phosphate + Nicotinamide adenine dinucleotide phosphate <=> 6-phospho-D-glucono-1,5-lactone + proton + Nicotinamide adenine dinucleotide phosphate - reduced  (cytoplasm)
   Genes: 1159049.3.125_46.peg

11. Glucose 6-Phosphate Dehydrogenase, EC 1.1.1.363, 1.1.1.49
   D-Glucose 6-phosphate + Nicotinamide adenine dinucleotide phosphate <=> 6-phospho-D-glucono-1,5-lactone + proton + Nicotinamide adenine dinucleotide phosphate - reduced  (cytoplasm)
   Genes: 1159049.3.125_46.peg

12. 6-Phosphogluconolactonase, EC 3.1.1.31
   6-phospho-D-glucono-1,5-lactone + Water => 6-Phospho-D-gluconate + proton  (cytoplasm)
   Genes: 1159049.3.124_31.peg

13. 6-phosphogluconate dehydratase, EC 4.2.1.12
   6-Phospho-D-gluconate => 2-Dehydro-3-deoxy-D-gluconate 6-phosphate + Water  (cytoplasm)
   Genes: 1159049.3.126_2.peg

14. 2-dehydro-3-deoxy-phosphogluconate aldolase, EC 4.1.2.14
   2-Dehydro-3-deoxy-D-gluconate 6-phosphate => Glyceraldehyde 3-phosphate + Pyruvate  (cytoplasm)

15. Glucose dehydrogenase (ubiquinone-8 as acceptor), periplasmatic
   D-glucose [periplasm] + Water [periplasm] + Ubiquinone-8 [cytoplasm] => D-gluconate [periplasm] + proton [periplasm] + Ubiquinol-8 [cytoplasm]

16. gluconokinase, EC 2.7.1.12
   ATP + D-gluconate => 6-Phospho-D-gluconate + ADP + proton  (cytoplasm)

17. ATP:Sedoheptulose 1-Phosphotransferase, EC 2.7.1.3
   Sedoheptulose + ATP <=> Sedoheptulose 1-phosphate + ADP + proton  (cytoplasm)
   Genes: WP_025452758.1 or WP_001958487.1

18. Phosphopentomutase, EC 5.4.2.-, 5.4.2.2, 5.4.2.7
   alpha-D-Ribose 1-phosphate <=> alpha-D-Ribose 5-phosphate  (cytoplasm)
   Genes: WP_001958815.1 or HMPREF1421_RS10555

19. Phosphoribosylpyrophosphate Synthetase, EC 2.7.6.1
   ATP + alpha-D-Ribose 5-phosphate <=> AMP + proton + 5-Phospho-alpha-D-ribose 1-diphosphate  (cytoplasm)
   Genes: WP_025452487.1 or HMPREF1421_RS06155

20. 2-Deoxy-D-Ribose 1-Phosphate 1, 5-Phosphomutase Ec:5.4.2.7
   2-Deoxy-D-ribose 1-phosphate <=> 2-deoxy-D-ribose 5-phosphate(2-)  (cytoplasm)
   Genes: WP_001958815.1 or HMPREF1421_RS10555

Genes: 1159049.3.126_2.peg, HMPREF1421_RS09650, 1159049.3.125_46.peg, WP_025452758.1, WP_001958487.1, 1159049.3.124_31.peg, WP_001958815.1, HMPREF1421_RS10555, WP_025452487.1, HMPREF1421_RS06155, HMPREF1421_RS03720, HMPREF1421_RS09965, WP_000861431.1, 1159049.3.541_40.peg, 1159049.3.731_41.peg, WP_025452787.1, 1159049.3.1441_42.peg

Subsystem: Pentose phosphate pathway